One subsystem of mbry_add_c0_from_modelseed (xinlia/BuildGEM), a genome-scale metabolic model of Methylocystis bryophila: 10 reactions and 10 genes.
The model file names no subsystems; reactions are grouped by the subsystem or pathway that their identifiers have in BiGG, VMH, KEGG or MetaCyc, so a group may be only a fragment of its pathway.

1. glycine oxidase, EC 1.4.3.19
   Glycine -> 2 H+ + Iminoglycine  (cytosol)
   Genes: B1812_05250

2. 1-deoxy-D-xylulose 5-phosphate:thiol sulfurtransferase
   1-deoxy-D-xylulose5-phosphate + Iminoglycine + C15814 -> C15810 + (2R,5Z)-4-methyl-5-[2-(phosphonatooxy)ethylidene]-2,5-dihydro-1,3-thiazole-2-carboxylate + 2 H2O + H+  (cytosol)
   Genes: B1812_05260

3. L-cysteine:[ThiI] sulfurtransferase, EC 2.8.1.7
   C15811 + L-Cysteine -> C15812 + L-Alanine  (cytosol)
   Genes: B1812_05405 or B1812_08035

4. ATP:4-amino-5-hydroxymethyl-2-methylpyrimidine 5-phosphotransferase, EC 2.7.1.49
   Toxopyrimidine + ATP -> ADP + H+ + 4-Amino-5-phosphomethyl-2-methylpyrimidine  (cytosol)
   Genes: B1812_13170

5. ATP:4-amino-2-methyl-5-phosphomethylpyrimidine phosphotransferase, EC 2.7.4.7
   4-Amino-5-phosphomethyl-2-methylpyrimidine + ATP -> 4-Amino-2-methyl-5-diphosphomethylpyrimidine + ADP  (cytosol)
   Genes: B1812_13170

6. 2-methyl-4-amino-5-hydroxymethylpyrimidine-diphosphate:4-methyl-5-(2-phosphoethyl)-thiazole 2-methyl-4-aminopyridine-5-methenyltransferase, EC 2.5.1.3
   4-Methyl-5--2-phosphoethyl-thiazole + H+ + 4-Amino-2-methyl-5-diphosphomethylpyrimidine -> PPi + Thiamine phosphate  (cytosol)
   Genes: B1812_05265 or B1812_13180

7. ATP:thiamin-phosphate phosphotransferase, EC 2.7.4.16
   Thiamine phosphate + ATP -> ADP + TPP  (cytosol)
   Genes: B1812_18160

8. thiamine-phosphate diphosphorylase, EC 2.5.1.3
   2-(2-Carboxy-4-methylthiazol-5-yl)ethyl phosphate + 2 H+ + 4-Amino-2-methyl-5-diphosphomethylpyrimidine -> CO2 + PPi + Thiamine phosphate  (cytosol)
   Genes: B1812_05265 or B1812_13180

9. 1-Deoxy-D-xylulose-5-phosphate pyruvate-lyase (carboxylating), EC 2.2.1.7
   Pyruvate + H+ + Glyceraldehyde3-phosphate -> CO2 + 1-deoxy-D-xylulose5-phosphate  (cytosol)
   Genes: B1812_01145

10. rxn02485
   Toxopyrimidine -> AIR  (cytosol)
   Genes: B1812_09905

Subsystem: Thiamine metabolism